One subsystem of 2702.459 (emmamglass/bacterialvaginosis_interactions), a genome-scale metabolic model of Gardnerella vaginalis: 7 reactions and 6 genes.
The model file names no subsystems; reactions are grouped by the subsystem or pathway that their identifiers have in BiGG, VMH, KEGG or MetaCyc, so a group may be only a fragment of its pathway.
Gene identifiers with a prefix, such as gva:HMPREF0424_1234, appear to be sequence matches in KEGG and can belong to other species.

reaction | equation | compartment | EC | gene rule | PMID
1.1.1.8-RXN | Glycerol-3-phosphate + NAD <=> NADH + H+ + Glycerone-phosphate | cytosol | 1.1.1.8, 1.1.1.94 | gva:HMPREF0424_1234 | -
Glycerol-3-Phosphate Dehydrogenase (Nad(P)+)-(Nadp) | NADP + Glycerol-3-phosphate <=> NADPH + H+ + Glycerone-phosphate | cytosol | 1.1.1.94 | gva:HMPREF0424_1234 | -
CTP:phosphatidate cytidyltransferase | CTP + 1,2-diacyl-sn-glycerol 3-phosphate <=> PPi + CDP-diacylglycerol | cytosol | 2.7.7.41 | gva:HMPREF0424_0805 | -
CDPdiacylglycerol:sn-glycerol-3-phosphate 3-phosphatidyltransferase | CDP-diacylglycerol + Glycerol-3-phosphate <=> Phosphatidylglycerophosphate + CMP + H+ | cytosol | 2.7.8.5 | gvg:HMPREF0421_20870 or gva:HMPREF0424_0840 | -
Cdp-Diacylglycerol:Phosphatidylglycerol 3-Phosphatidyltransferase | Phosphatidylglycerol + CDP-diacylglycerol <=> Cardiolipin + CMP + H+ | cytosol | 2.7.8.- | gvg:HMPREF0421_20814 | -
Phsophatidyl-L-serine carboxy-lyase | ps_BS + H+ <=> Phosphatidylethanolamine + CO2 | cytosol | 4.1.1.65 | tts:Ththe16_1193 | -
CTP:sn-glycerol-3-phosphate cytidylyltransferase | CTP + Glycerol-3-phosphate <=> CDPglycerol + PPi | cytosol | 2.7.7.39 | - | -

Subsystem: Glycerophospholipid metabolism